Cardiolipin Biosynthesis CL(18:1(11Z)/18:3(9Z,12Z,15Z)/20:3(5Z,8Z,11Z)/20:4(5Z,8Z,11Z,14Z)) (SMP0085183, PW086201)

Organism: Caenorhabditis elegans
Category: Metabolic

Description
Cardiolipin (CL) is an important component of the inner mitochondrial membrane where it constitutes about 20% of the total lipid composition. It is essential for the optimal function of numerous enzymes that are involved in mitochondrial energy metabolism (Wikipedia). Cardiolipin biosynthesis occurs mainly in the mitochondria, but there also exists an alternative synthesis route for CDP-diacylglycerol that takes place in the endoplasmic reticulum. This second route may supplement this pathway. All membrane-localized enzymes are coloured dark green in the image. First, dihydroxyacetone phosphate (or glycerone phosphate) from glycolysis is used by the cytosolic enzyme glycerol-3-phosphate dehydrogenase [NAD(+)] to synthesize sn-glycerol 3-phosphate. Second, the mitochondrial outer membrane enzyme glycerol-3-phosphate acyltransferase esterifies an acyl-group to the sn-1 position of sn-glycerol 3-phosphate to form 1-acyl-sn-glycerol 3-phosphate (lysophosphatidic acid or LPA). Third, the enzyme 1-acyl-sn-glycerol-3-phosphate acyltransferase converts LPA into phosphatidic acid (PA or 1,2-diacyl-sn-glycerol 3-phosphate) by esterifying an acyl-group to the sn-2 position of the glycerol backbone. PA is then transferred to the inner mitochondrial membrane to continue cardiolipin synthesis. Fourth, magnesium-dependent phosphatidate cytidylyltransferase catalyzes the conversion of PA into CDP-diacylglycerol. Fifth, CDP-diacylglycerol--glycerol-3-phosphate 3-phosphatidyltransferase synthesizes phosphatidylglycerophosphate (PGP). Sixth, phosphatidylglycerophosphatase and protein-tyrosine phosphatase dephosphorylates PGP to form phosphatidylglycerol (PG). Last, cardiolipin synthase catalyzes the synthesis of cardiolipin by transferring a phosphatidyl group from a second CDP-diacylglycerol to PG.

Steps
1. NADH + Dihydroxyacetone phosphate + Hydrogen Ion => NAD + Glycerol 3-phosphate; enzyme: Glycerol-3-phosphate dehydrogenase [NAD(+)], cytoplasmic (gpdh-2)
2. Glycerol 3-phosphate + cis-Vaccenoyl-CoA => Coenzyme A + LPA(18:1(11Z)/0:0); enzyme: Probable glycerol-3-phosphate acyltransferase, mitochondrial (acl-6)
3. alpha-Linolenoyl-CoA + LPA(18:1(11Z)/0:0) => Coenzyme A + PA(18:1(11Z)/18:3(9Z,12Z,15Z)); enzyme: Putative 1-acyl-sn-glycerol-3-phosphate acyltransferase acl-1 (acl-1)
4. Transport: PA(18:1(11Z)/18:3(9Z,12Z,15Z)) [Mitochondrial Outer Membrane] => PA(18:1(11Z)/18:3(9Z,12Z,15Z)) [Mitochondrial Inner Membrane]
5. Cytidine triphosphate + PA(18:1(11Z)/18:3(9Z,12Z,15Z)) => CDP-DG(18:1(11Z)/18:3(9Z,12Z,15Z)) + Pyrophosphate; enzyme: Phosphatidate cytidylyltransferase (cdgs-1); EC 2.7.7.41
6. CDP-DG(18:1(11Z)/18:3(9Z,12Z,15Z)) + Glycerol 3-phosphate => Cytidine monophosphate + PGP(18:1(11Z)/18:3(9Z,12Z,15Z)); enzyme: CDP-diacylglycerol--glycerol-3-phosphate 3-phosphatidyltransferase (pgs-1); EC 2.7.8.5
7. Water + PGP(18:1(11Z)/18:3(9Z,12Z,15Z)) => PG(18:1(11Z)/18:3(9Z,12Z,15Z)) + Phosphate; enzyme: Uncharacterized protein (F13D11.3)
8. PG(18:1(11Z)/18:3(9Z,12Z,15Z)) + CDP-DG(20:3(5Z,8Z,11Z)/20:4(5Z,8Z,11Z,14Z)) => Cytidine monophosphate + CL(18:1(11Z)/18:3(9Z,12Z,15Z)/20:3(5Z,8Z,11Z)/20:4(5Z,8Z,11Z,14Z)); enzyme: Probable cardiolipin synthase (CMP-forming) (crls-1)

Linked pathways
Glycolysis via Dihydroxyacetone phosphate

Proteins
Probable glycerol-3-phosphate dehydrogenase 2 (gpdh-2, P34517); Probable cardiolipin synthase (CMP-forming) (crls-1, O01916); Uncharacterized protein (F13D11.3, Q19388); CDP-diacylglycerol--glycerol-3-phosphate 3-phosphatidyltransferase (pgs-1, Q9BL79); Phosphatidate cytidylyltransferase (cdgs-1, P53439); Putative 1-acyl-sn-glycerol-3-phosphate acyltransferase acl-1 (acl-1, Q93841); Probable glycerol-3-phosphate acyltransferase, mitochondrial (acl-6, Q22949)

Metabolites
CDP-DG(18:1(11Z)/18:3(9Z,12Z,15Z)); CDP-DG(20:3(5Z,8Z,11Z)/20:4(5Z,8Z,11Z,14Z)); CL(18:1(11Z)/18:3(9Z,12Z,15Z)/20:3(5Z,8Z,11Z)/20:4(5Z,8Z,11Z,14Z)); Coenzyme A; Cytidine monophosphate; Cytidine triphosphate; Dihydroxyacetone phosphate; Glycerol 3-phosphate; Hydrogen Ion; LPA(18:1(11Z)/0:0); NAD; NADH; PA(18:1(11Z)/18:3(9Z,12Z,15Z)); PG(18:1(11Z)/18:3(9Z,12Z,15Z)); PGP(18:1(11Z)/18:3(9Z,12Z,15Z)); Phosphate; Pyrophosphate; Water; alpha-Linolenoyl-CoA; cis-Vaccenoyl-CoA